One subsystem of P2_C2 (Mvgnu/glyclact), a genome-scale metabolic model of an organism or community that the file does not name: 12 reactions and 14 genes.
The model file names no subsystems; reactions are grouped by the subsystem or pathway that their identifiers have in BiGG, VMH, KEGG or MetaCyc, so a group may be only a fragment of its pathway.

- (S)-2-Hydroxyglutarate + NAD+ ⇌ 2-Oxoglutarate + H+ + NADH in the cytosol. (S)-alpha-hydroxyglutarate dehydrogenase (EC 1.1.1.272, 1.1.1.399), encoded by IIHBOHIA_03714.
- NADP+ + D-Serine ⇌ 2-Aminomalonate semialdehyde + H+ + NADPH in the cytosol. D-serine dehydrogenase, encoded by IIHBOHIA_02843 or IIHBOHIA_03649.
- NADP+ + L-Serine ⇌ 2-Aminomalonate semialdehyde + H+ + NADPH in the cytosol. L-serine dehydrogenase (EC 1.1.1.276), encoded by IIHBOHIA_02843 or IIHBOHIA_03649.
- ATP + (R)-Glycerate → D-Glycerate 2-phosphate + ADP + H+ in the cytosol. Glycerate kinase (EC 2.7.1.165, 2.7.1.31), encoded by IIHBOHIA_00783.
- 3-Phospho-D-glycerate + NAD+ → 3-Phosphohydroxypyruvate + H+ + NADH in the cytosol. Phosphoglycerate dehydrogenase (EC 1.1.1.95), encoded by IIHBOHIA_01816 or IIHBOHIA_01842 or IIHBOHIA_03135 or IIHBOHIA_03714 or (IIHBOHIA_01816 and IIHBOHIA_01842).
- 3-Phosphohydroxypyruvate + L-Glutamate → 2-Oxoglutarate + O-Phospho-L-serine in the cytosol. Phosphoserine transaminase (EC 2.6.1.52), encoded by IIHBOHIA_00609.
- H2O + O-Phospho-L-serine → Phosphate + L-Serine in the cytosol. Phosphoserine phosphatase (L-serine) (EC 3.1.3.3), encoded by IIHBOHIA_03455 or (IIHBOHIA_01770 and IIHBOHIA_02409 and IIHBOHIA_03455).
- L-Serine + 5,6,7,8-Tetrahydrofolate ⇌ Glycine + H2O + 5,10-Methylenetetrahydrofolate in the cytosol. Glycine hydroxymethyltransferase, reversible (EC 2.1.2.1), encoded by IIHBOHIA_03333.
- L-Serine → Ammonium + Pyruvate in the cytosol. L-serine deaminase (EC 4.3.1.15, 4.3.1.17, 4.3.1.19), encoded by IIHBOHIA_00770 or IIHBOHIA_03892.
- D-Serine → Ammonium + Pyruvate in the cytosol. D-serine deaminase (EC 4.3.1.18), encoded by IIHBOHIA_03892.
- (S)-2-Hydroxyglutarate + O2 → 2-Oxoglutarate + Hydrogen peroxide in the cytosol. S-2-hydroxyglutarate oxidase, no gene assigned.
- NAD+ + L-Threonine → L-2-Amino-3-oxobutanoate + H+ + NADH in the cytosol. L-threonine dehydrogenase (EC 1.1.1.103), no gene assigned.

Subsystem: Glycine and Serine Metabolism